One subsystem of 1123523.3 (emmamglass/PATHGENN), a genome-scale metabolic model of Staphylococcus aureus subsp. aureus 11819-97: 6 reactions and 6 genes.
The model file names no subsystems; reactions are grouped by the subsystem or pathway that their identifiers have in BiGG, VMH, KEGG or MetaCyc, so a group may be only a fragment of its pathway.
Identifiers like sau:SA2211 are KEGG genes, often of other species, which seem to stand in for this genome's matching genes.

- Pimelate + ATP + CoA -> Pimeloyl-CoA + PPi + AMP + H+ in the cytosol. 6-Carboxyhyxanoate:CoA ligase (AMP-forming) (EC 6.2.1.14), encoded by sau:SA2211.
- L-Alanine + H+ + Pimeloyl-CoA <-> 8-Amino-7-oxononanoate + CoA + CO2 in the cytosol. 6-Carboxyhexanoyl-Coa:L-Alanine C-Carboxyhexanoyltransferase (Decarboxylating) (EC 2.3.1.47), encoded by sac:SACOL2425.
- S-Adenosyl-L-methionine + 8-Amino-7-oxononanoate <-> S-Adenosyl-4-methylthio-2-oxobutanoate + 7-8-Diaminononanoate in the cytosol. 7,8-diaminonanoate transaminase (EC 2.6.1.62), encoded by sac:SACOL2427.
- 7-8-Diaminononanoate + ATP + CO2 -> Dethiobiotin + ADP + Phosphate + 3 H+ in the cytosol. 7,8-Diaminononanoate:carbon-dioxide cyclo-ligase (EC 6.3.3.3), encoded by sgl:SG1466 or sam:MW2350.
- BIOT + ATP -> Biotinyl-5-AMP + PPi in the cytosol. Biotin:CoA ligase (AMP-forming) (EC 6.2.1.11, 6.3.4.10, 6.3.4.11), encoded by suz:MS7_1412.
- Apo-[carboxylase] + Biotinyl-5-AMP <-> AMP + 2 H+ + Holo-[carboxylase] in the cytosol. Biotinyl-5'-AMP:apo-[carboxylase] ligase (AMP-forming) (EC 6.3.4.10, 6.3.4.11, 6.3.4.15), encoded by suz:MS7_1412.

Subsystem: Biotin metabolism